One subsystem of Model Exported from COBRA Toolbox (emilpaulitz/PCM), a genome-scale metabolic model of an organism or community that the file does not name: 40 reactions and 16 genes.

1. N6-(1,2-dicarboxyethyl)AMP AMP-lyase (fumarate-forming), EC 4.3.2.2
   adenylo-succinate → Adenosine 5-monophosphate + Fumarate  (chloroplast)
   Genes: ATZin9_1G41110

2. 2-(Nomega-L-arginino)succinate arginine-lyase (fumarate-forming) (reversible), EC 4.3.2.1
   L-Arginine + 2 H+, proton + Fumarate → N-(L-Arginino)succinate  (chloroplast)
   Genes: ATZin9_5G19190

3. 2-(Nomega-L-arginino)succinate arginine-lyase (fumarate-forming), EC 4.3.2.1
   N-(L-Arginino)succinate → L-Arginine + 2 H+, proton + Fumarate  (chloroplast)
   Genes: ATZin9_5G19190

4. L-glutamate:NAD+ oxidoreductase (transaminating), EC 1.4.1.14
   Nicotinamide adenine dinucleotide - reduced + alpha-Ketoglutarate, 2-Oxoglutarate + Glutamine + H+, proton → 2 Glutamate + Nicotinamide adenine dinucleotide  (chloroplast)
   Genes: ATZin9_5G51920

5. L-glutamate:NAD+ oxidoreductase (deaminating)
   H2O, water + Glutamate + Nicotinamide adenine dinucleotide → Nicotinamide adenine dinucleotide - reduced + alpha-Ketoglutarate, 2-Oxoglutarate + H+, proton + Ammonia  (chloroplast)
   Genes: ATZin9_5G51920
   Note: Imported from aragem model, gpr from Uniprot

6. L-glutamate:NADP+ oxidoreductase (transaminating), EC 1.4.1.13
   Nicotinamide adenine dinucleotide phosphate - reduced + alpha-Ketoglutarate, 2-Oxoglutarate + Glutamine + H+, proton → Nicotinamide adenine dinucleotide phosphate + 2 Glutamate  (chloroplast)
   Genes: ATZin9_5G51920

7. L-glutamate 1-carboxy-lyase (4-aminobutanoate-forming)
   Glutamate + H+, proton → 4-Aminobutanoate + CO2, carbon dioxide  (chloroplast)
   Note: Evidence and GPR from Uniprot or BRENDA

8. 4-aminobutanoate:2-oxoglutarate aminotransferase
   alpha-Ketoglutarate, 2-Oxoglutarate + H+, proton + 4-Aminobutanoate → Glutamate + Succinate semialdehyde  (chloroplast)
   Note: Evidence and GPR from Uniprot or BRENDA

9. L-Aspartate:2-oxoglutarate aminotransferase (reversible), EC 2.6.1.1
   Glutamate + Oxaloacetate → alpha-Ketoglutarate, 2-Oxoglutarate + Aspartate  (chloroplast)
   Genes: ATZin9_2G23190

10. L-glutamate:NAD+ oxidoreductase (deaminating) (reversible)
   Nicotinamide adenine dinucleotide - reduced + alpha-Ketoglutarate, 2-Oxoglutarate + H+, proton + Ammonia → H2O, water + Glutamate + Nicotinamide adenine dinucleotide  (chloroplast)
   Genes: ATZin9_5G51920
   Note: Imported from aragem model, gpr from Uniprot

11. carbon-dioxide:ammonia ligase (ADP-forming,carbamate-phosphorylating)
   H2O, water + 2 Adenosine 5-triphosphate + CO2, carbon dioxide + Ammonia → 2 Adenosine 5-diphosphate + Orthophosphate + 3 H+, proton + Carbamoyl phosphate  (chloroplast)
   Genes: ATZin9_1G36540
   Note: Imported from aragem model, gpr from Uniprot

12. aspartate racemase
   Aspartate + H+, proton → D-Aspartate  (chloroplast)
   Note: Evidence and GPR from Uniprot or BRENDA

13. L-glutamine:D-fructose-6-phosphate isomerase (deaminating); (reversible)
   Glutamate + H+, proton + D-Glucosamine 6-phosphate → Glutamine + D-Fructose 6-phosphate  (chloroplast)
   Note: Evidence and GPR from Uniprot or BRENDA

14. L-glutamine amidohydrolase, EC 1.4.7.1, 2.6.1.85, 6.3.4.2, 6.3.5.5
   H2O, water + Glutamine → Glutamate + Ammonia  (chloroplast)
   Genes: ATZin9_2G29380

15. L-Aspartate:2-oxoglutarate aminotransferase (reversible), EC 2.6.1.1
   Glutamate + Oxaloacetate → alpha-Ketoglutarate, 2-Oxoglutarate + Aspartate  (chloroplast)
   Genes: ATZin9_4G39400

16. L-Aspartate:2-oxoglutarate aminotransferase, EC 2.6.1.1
   alpha-Ketoglutarate, 2-Oxoglutarate + Aspartate → Glutamate + Oxaloacetate  (chloroplast)
   Genes: ATZin9_2G23190

17. 5-phosphoribosylamine:diphosphate phospho-alpha-D-ribosyltransferase (glutamate-amidating), EC 2.4.2.14
   Diphosphate, Pyrophosphate + Glutamate + 5-phospho-beta-D-ribosylaminium → H2O, water + Glutamine + 5-Phosphoribosyl 1-pyrophosphate  (chloroplast)
   Genes: ATZin9_2G17970

18. L-glutamine amidohydrolase, EC 1.4.7.1, 2.6.1.85, 6.3.4.2, 6.3.5.5
   H2O, water + Glutamine → Glutamate + Ammonia  (chloroplast)
   Genes: ATZin9_2G41300

19. 5-phosphoribosylamine:diphosphate phospho-alpha-D-ribosyltransferase (glutamate-amidating), EC 2.4.2.14
   Diphosphate, Pyrophosphate + Glutamate + 5-phospho-beta-D-ribosylaminium → H2O, water + Glutamine + 5-Phosphoribosyl 1-pyrophosphate  (chloroplast)
   Genes: ATZin9_4G42160

20. L-glutamine amidohydrolase, EC 1.4.7.1, 2.6.1.85, 6.3.4.2, 6.3.5.5
   H2O, water + Glutamine → Glutamate + Ammonia  (chloroplast)
   Genes: ATZin9_5G13010

21. 5-phosphoribosylamine:diphosphate phospho-alpha-D-ribosyltransferase (glutamate-amidating), EC 2.4.2.14
   Diphosphate, Pyrophosphate + Glutamate + 5-phospho-beta-D-ribosylaminium → H2O, water + Glutamine + 5-Phosphoribosyl 1-pyrophosphate  (chloroplast)
   Genes: ATZin9_4G46140

22. L-glutamine amidohydrolase, EC 1.4.7.1, 2.6.1.85, 6.3.4.2, 6.3.5.5
   H2O, water + Glutamine → Glutamate + Ammonia  (chloroplast)
   Genes: ATZin9_5G51920

23. 4-aminobutanoate:2-oxoglutarate aminotransferase (reversible)
   Glutamate + Succinate semialdehyde → alpha-Ketoglutarate, 2-Oxoglutarate + H+, proton + 4-Aminobutanoate  (chloroplast)
   Note: Evidence and GPR from Uniprot or BRENDA

24. L-Aspartate:2-oxoglutarate aminotransferase, EC 2.6.1.1
   alpha-Ketoglutarate, 2-Oxoglutarate + Aspartate → Glutamate + Oxaloacetate  (chloroplast)
   Genes: ATZin9_4G39400

25. Asp aminotransferase, EC 2.6.1.12
   Oxaloacetate + L-Alanine → Pyruvate + Aspartate  (chloroplast)
   Genes: ATZin9_2G23190

26. Asp aminotransferase (reversible), EC 2.6.1.12
   Pyruvate + Aspartate → Oxaloacetate + L-Alanine  (chloroplast)
   Genes: ATZin9_2G23190

27. Asp aminotransferase, EC 2.6.1.12
   Oxaloacetate + L-Alanine → Pyruvate + Aspartate  (chloroplast)
   Genes: ATZin9_4G39400

28. Asp aminotransferase (reversible), EC 2.6.1.12
   Pyruvate + Aspartate → Oxaloacetate + L-Alanine  (chloroplast)
   Genes: ATZin9_4G39400

29. L-Aspartic acid:oxygen oxidoreductase (deaminating), EC 1.4.3.16
   H2O, water + O2, oxygen + Aspartate → Hydrogen peroxide + Oxaloacetate + Ammonia  (chloroplast)
   Genes: ATZin9_5G22570

30. L-aspartate:L-glutamine amido-ligase (AMP-forming), EC 6.3.5.4
   H2O, water + Adenosine 5-triphosphate + Aspartate + Glutamine → Adenosine 5-monophosphate + Diphosphate, Pyrophosphate + Glutamate + H+, proton + L-Asparagine  (chloroplast)

31. L-asparagine amidohydrolase
   H2O, water + L-Asparagine → Aspartate + Ammonia  (chloroplast)
   Note: Evidence and GPR from Uniprot or BRENDA

32. L-Citrulline:L-aspartate ligase (AMP-forming), EC 6.3.4.5
   Adenosine 5-triphosphate + Aspartate + L-Citrulline → Adenosine 5-monophosphate + Diphosphate, Pyrophosphate + N-(L-Arginino)succinate  (chloroplast)
   Genes: ATZin9_4G32250

33. 2-oxoglutaramate amidohydrolase
   H2O, water + 2-Oxoglutaramate → alpha-Ketoglutarate, 2-Oxoglutarate + H+, proton + Ammonia  (chloroplast)
   Genes: ATZin9_5G20230
   Note: Imported from aragem model, gpr from Uniprot

34. 2-oxosuccinamate amidohydrolase
   H2O, water + 2-Oxosuccinamate → Oxaloacetate + H+, proton + Ammonia  (chloroplast)
   Genes: ATZin9_5G20230
   Note: Imported from aragem model, gpr from Uniprot

35. succinate-semialdehyde:NAD+ oxidoreductase
   H2O, water + Succinate semialdehyde + Nicotinamide adenine dinucleotide → Nicotinamide adenine dinucleotide - reduced + Succinate + H+, proton  (chloroplast)
   Note: Evidence and GPR from Uniprot or BRENDA

36. 5-phosphoribosylamine:diphosphate phospho-alpha-D-ribosyltransferase (glutamate-amidating) (reversible), EC 2.4.2.14
   H2O, water + Glutamine + 5-Phosphoribosyl 1-pyrophosphate → Diphosphate, Pyrophosphate + Glutamate + 5-phospho-beta-D-ribosylaminium  (chloroplast)
   Genes: ATZin9_2G17970

37. 5-phosphoribosylamine:diphosphate phospho-alpha-D-ribosyltransferase (glutamate-amidating) (reversible), EC 2.4.2.14
   H2O, water + Glutamine + 5-Phosphoribosyl 1-pyrophosphate → Diphosphate, Pyrophosphate + Glutamate + 5-phospho-beta-D-ribosylaminium  (chloroplast)
   Genes: ATZin9_4G42160

38. 5-phosphoribosylamine:diphosphate phospho-alpha-D-ribosyltransferase (glutamate-amidating) (reversible), EC 2.4.2.14
   H2O, water + Glutamine + 5-Phosphoribosyl 1-pyrophosphate → Diphosphate, Pyrophosphate + Glutamate + 5-phospho-beta-D-ribosylaminium  (chloroplast)
   Genes: ATZin9_4G46140

39. L-glutamine:D-fructose-6-phosphate isomerase (deaminating);
   Glutamine + D-Fructose 6-phosphate → Glutamate + H+, proton + D-Glucosamine 6-phosphate  (chloroplast)
   Note: Evidence and GPR from Uniprot or BRENDA

40. N6-(1,2-dicarboxyethyl)AMP AMP-lyase (fumarate-forming), EC 4.3.2.2
   adenylo-succinate → Adenosine 5-monophosphate + Fumarate  (chloroplast)
   Genes: ATZin9_4G26350

Genes: ATZin9_5G51920, ATZin9_1G36540, ATZin9_2G29380, ATZin9_2G41300, ATZin9_5G13010, ATZin9_5G20230, ATZin9_2G23190, ATZin9_4G39400, ATZin9_5G22570, ATZin9_2G17970, ATZin9_4G42160, ATZin9_4G46140, ATZin9_1G41110, ATZin9_4G26350, ATZin9_5G19190, ATZin9_4G32250

Subsystem: Alanine, aspartate and glutamate metabolism